Riboflavin metabolism in Citrobacter portucalensis
Subsystem of 1639133.19 (emmamglass/ProbioticsAndWomensHealth), a genome-scale metabolic model of Citrobacter portucalensis. It holds 10 reactions and 17 genes.
The model file names no subsystems; reactions are grouped by the subsystem or pathway that their identifiers have in BiGG, VMH, KEGG or MetaCyc, so a group may be only a fragment of its pathway.
The model names genes by KEGG entries, such as cpot:FOB25_03430. These are probably homologs, not this organism's own genes.

1. 5-amino-6-(5-phosphoribitylamino)uracil phosphatase, EC 3.1.3.-, 3.1.3.104
   5-Amino-6--5-phosphoribitylaminouracil + H2O -> 4--1-D-Ribitylamino-5-aminouracil + Phosphate  (cytosol)
   Genes: cpot:FOB25_03430 or bag:Bcoa_0368 or bko:CKF48_02260 or erm:EYR00_04730 or bco:Bcell_4192 or cyo:CD187_23675 or sgw:D7D53_07825 or blh:BaLi_c05170

2. 5-amino-6-(D-ribitylamino)uracil butanedionetransferase, EC 2.5.1.78
   3-4-dihydroxy-2-butanone4-phosphate + 4--1-D-Ribitylamino-5-aminouracil -> 2 H2O + Phosphate + H+ + 6-7-Dimethyl-8--1-D-ribityllumazine  (cytosol)
   Genes: cfd:CFNIH1_12170

3. 6,7-Dimethyl-8-(1-D-ribityl)lumazine:6,7-dimethyl-8-(1-D-ribityl), EC 2.5.1.9
   2 6-7-Dimethyl-8--1-D-ribityllumazine + H+ -> Riboflavin + 4--1-D-Ribitylamino-5-aminouracil  (cytosol)
   Genes: cyo:CD187_12860

4. ATP:riboflavin 5'-phosphotransferase, EC 2.7.1.26
   ATP + Riboflavin <-> ADP + FMN  (cytosol)
   Genes: sbr:SY1_23010 or cbra:A6J81_13315

5. Fmn Hydrolase, EC 3.1.3.-, 3.1.3.102, 3.1.3.2
   FMN + H2O -> Riboflavin + Phosphate + H+  (cytosol)
   Genes: cpot:FOB25_03430 or erm:EYR00_04730 or cyo:CD187_22300 or cyo:CD187_23675

6. ATP:FMN adenylyltransferase, EC 2.7.7.2
   ATP + FMN -> PPi + FAD  (cytosol)
   Genes: sbr:SY1_23010 or cbra:A6J81_13315

7. 3,4-Dihydroxy-2-butanone 4-phosphate synthase, EC 4.1.99.12
   D-Ribulose5-phosphate -> Formate + H+ + 3-4-dihydroxy-2-butanone4-phosphate  (cytosol)
   Genes: cbra:A6J81_20770

8. GTP 7,8-8,9-dihydrolase (diphosphate-forming), EC 3.5.4.25
   3 H2O + GTP -> 2,5-Diamino-6-(5'-phosphoribosylamino)-4-pyrimidineone + PPi + Formate + 3 H+  (cytosol)
   Genes: cyo:CD187_10940 or arn:CGK93_10245

9. 2,5-Diamino-6-hydroxy-4-(5-phosphoribosylamino)-pyrimidine 2-aminohydrolase, EC 3.5.4.26
   H2O + H+ + 2,5-Diamino-6-(5'-phosphoribosylamino)-4-pyrimidineone -> 5-Amino-6--5-phosphoribosylaminouracil + NH3  (cytosol)
   Genes: cyo:CD187_18245

10. 5-Amino-6-(5-Phosphoribitylamino)Uracil:Nadp+ 1'-Oxidoreductase, EC 1.1.1.193
   NADP + 5-Amino-6--5-phosphoribitylaminouracil <-> NADPH + H+ + 5-Amino-6--5-phosphoribosylaminouracil  (cytosol)
   Genes: cyo:CD187_18245